Pentose Phosphate Pathway (SMP0568929)

Organism: Pseudomonas aeruginosa
Category: Metabolite Pathway / Metabolic
Propagated by homology from SMP0000912